# Metabolic pathways - Paraburkholderia caffeinilytica (part 6 of 9)
KEGG pathway pcaf01100
Organism: Paraburkholderia caffeinilytica (Prokaryotes > Bacteria > Betaproteobacteria > Paraburkholderia)
The steps and any description are KEGG's general ones. This genome's genes are matched to them by orthology.

Further reactions:
  Delta1-Piperideine-2-carboxylate <=> L-Pipecolate. L-Pipecolate + NADP+ <=> Delta1-Piperideine-2-carboxylate + NADPH + H+ (R02203, EC 1.5.1.1, 1.5.1.21). Catalysed by delta1-piperideine-2-carboxylate reductase: DSC91_002498; 1-piperideine-2-carboxylate/1-pyrroline-2-carboxylate reductase [NAD(P)H]: DSC91_001681.
  L-2-Aminoadipate 6-semialdehyde <=> L-2-Aminoadipate (R13037). Catalysed by L-aminoadipate-semialdehyde dehydrogenase: DSC91_002599.
  L-2-Aminoadipate <=> 2-Oxoadipate. L-2-Aminoadipate + 2-Oxoglutarate <=> 2-Oxoadipate + L-Glutamate (R01939, EC 2.6.1.39). Catalysed by 2-aminoadipate transaminase: DSC91_000378, DSC91_002597, DSC91_006278.
  D-Glycerate <=> 2-Phospho-D-glycerate. D-Glycerate + ATP <=> 2-Phospho-D-glycerate + ADP (R08572, EC 2.7.1.165). Catalysed by glycerate 2-kinase: DSC91_007142.
  Uridine <=> alpha-D-Ribose 1-phosphate. Uridine + Orthophosphate <=> Uracil + alpha-D-Ribose 1-phosphate (R01876, EC 2.4.2.2). Catalysed by purine/pyrimidine-nucleoside phosphorylase: DSC91_002177.
  D-Ribulose 1-phosphate <=> Glycerone phosphate. D-Ribulose 1-phosphate <=> Glycerone phosphate + Glycolaldehyde (R12696, EC 4.1.2.17). Catalysed by L-fuculose-phosphate aldolase: DSC91_001393.
  Demethylmenaquinol <=> Menaquinol. Demethylmenaquinol + S-Adenosyl-L-methionine <=> Menaquinol + S-Adenosyl-L-homocysteine (R09736, EC 2.1.1.163). Catalysed by demethylmenaquinone methyltransferase / 2-methoxy-6-polyprenyl-1,4-benzoquinol methylase: DSC91_005816.
  UDP-glucose <=> UDP-glucuronate. UDP-glucose + H2O + 2 NAD+ <=> UDP-glucuronate + 2 NADH + 2 H+ (R00286, EC 1.1.1.22). Catalysed by UDPglucose 6-dehydrogenase: DSC91_002465, DSC91_004393, DSC91_007434.
  D-Xylulose <=> D-Xylulose 5-phosphate. ATP + D-Xylulose <=> ADP + D-Xylulose 5-phosphate (R01639, EC 2.7.1.17). Catalysed by xylulokinase: DSC91_004652, DSC91_004666.
  trans-Cinnamate <=> cis-3-(3-Carboxyethenyl)-3,5-cyclohexadiene-1,2-diol. trans-Cinnamate + Oxygen + NADH + H+ <=> cis-3-(3-Carboxyethenyl)-3,5-cyclohexadiene-1,2-diol + NAD+ (R06783, EC 1.14.12.19). Catalysed by 3-phenylpropionate/trans-cinnamate dioxygenase ferredoxin reductase component: DSC91_002392, DSC91_003072, DSC91_003208; 3-phenylpropionate/trans-cinnamate dioxygenase ferredoxin component: DSC91_003060, DSC91_003205.
  trans-3-Hydroxycinnamate <=> trans-2,3-Dihydroxycinnamate. trans-3-Hydroxycinnamate + Oxygen + NADH + H+ <=> trans-2,3-Dihydroxycinnamate + H2O + NAD+ (R06787, EC 1.14.13.127). Catalysed by 3-(3-hydroxy-phenyl)propionate hydroxylase: DSC91_000327, DSC91_001293, DSC91_003213.
  Coproporphyrin III <=> Fe-coproporphyrin III. Fe-coproporphyrin III + 2 H+ <=> Coproporphyrin III + Fe2+ (R11329, EC 4.99.1.9). Catalysed by protoporphyrin/coproporphyrin ferrochelatase: DSC91_005907.
  L-Galactose <=> L-Galactono-1,4-lactone. L-Galactose + NAD+ <=> L-Galactono-1,4-lactone + NADH + H+ (R07675, EC 1.1.1.122). Catalysed by D-threo-aldose 1-dehydrogenase: DSC91_002927.
  N-Acetyl-L-citrulline <=> L-Citrulline. N-Acetyl-L-citrulline + H2O <=> Acetate + L-Citrulline (R09107, EC 3.5.1.16). Catalysed by acetylornithine deacetylase: DSC91_002660.
  Anthraniloyl-CoA <=> 2-Methylquinolin-4-ol. Anthraniloyl-CoA + 2 Malonyl-CoA <=> 2-Methylquinolin-4-ol + 3 CO2 + 3 CoA (R12049, EC 2.3.1.-). Catalysed by acyl carrier protein: DSC91_004301, DSC91_004455, DSC91_005236.
  Indoleglycerol phosphate <=> Indole. Indoleglycerol phosphate <=> Indole + D-Glyceraldehyde 3-phosphate (R02340, EC 4.2.1.20). Catalysed by tryptophan synthase alpha chain: DSC91_002864.
  7-Cyano-7-carbaguanine <=> 7-Aminomethyl-7-carbaguanine. 7-Aminomethyl-7-carbaguanine + 2 NADP+ <=> 7-Cyano-7-carbaguanine + 2 NADPH + 2 H+ (R07605, EC 1.7.1.13). Catalysed by 7-cyano-7-deazaguanine reductase: DSC91_005809.
  Acetate <=> Acetyl-CoA. ATP + Acetate + CoA <=> AMP + Diphosphate + Acetyl-CoA (R00235, EC 6.2.1.1). Catalysed by acetyl-CoA synthetase: DSC91_006506.
  L-Gulonate <=> L-Gulono-1,4-lactone. L-Gulono-1,4-lactone + H2O <=> L-Gulonate (R02933, EC 3.1.1.17). Catalysed by gluconolactonase: DSC91_000519, DSC91_007276.
  5,10-Methylenetetrahydrofolate <=> 5-Methyltetrahydrofolate. 5-Methyltetrahydrofolate + NAD+ <=> 5,10-Methylenetetrahydrofolate + NADH + H+ (R07168, EC 1.5.1.54). Catalysed by methylenetetrahydrofolate reductase (NADH): DSC91_005149.
  L-4-Hydroxyphenylglycine + L-Arginine + L-Serine <=> Nocardicin G. 5 ATP + 3 L-4-Hydroxyphenylglycine + L-Arginine + L-Serine + H2O <=> 5 AMP + 5 Diphosphate + Nocardicin G + L-4-Hydroxyphenylglycyl-L-arginine (R10880). Catalysed by MbtH protein: DSC91_000434.
  Phosphoenolpyruvate <=> 3-Phosphonopyruvate (R00661, EC 5.4.2.9). Catalysed by phosphoenolpyruvate phosphomutase: DSC91_002024.
  3-Phosphonopyruvate <=> Phosphonoacetaldehyde. 3-Phosphonopyruvate <=> Phosphonoacetaldehyde + CO2 (R04053, EC 4.1.1.82). Catalysed by phosphonopyruvate decarboxylase: DSC91_002023.
  Thiamin monophosphate <=> Thiamine. Thiamin monophosphate + H2O <=> Thiamine + Orthophosphate (R02135, EC 3.1.3.100). Catalysed by ribosome biogenesis GTPase / thiamine phosphate phosphatase: DSC91_004364.
  2-trans,6-trans-Farnesal <=> Farnesoic acid. 2-trans,6-trans-Farnesal + NAD+ + H2O <=> Farnesoic acid + NADH + H+ (R08146, EC 1.2.1.3). Catalysed by aldehyde dehydrogenase (NAD+): DSC91_000274, DSC91_001042, DSC91_002261, DSC91_003327.
  Naphthalene <=> cis-1,2-Dihydronaphthalene-1,2-diol. Naphthalene + Oxygen + NADH + H+ <=> cis-1,2-Dihydronaphthalene-1,2-diol + NAD+ (R02968, EC 1.14.12.12). Catalysed by naphthalene 1,2-dioxygenase ferredoxin component: DSC91_002388.
  UDP-L-Ara4FN <=> Undecaprenyl phosphate alpha-L-Ara4FN. UDP-L-Ara4FN + di-trans,poly-cis-Undecaprenyl phosphate <=> Undecaprenyl phosphate alpha-L-Ara4FN + UDP (R07661, EC 2.4.2.53). Catalysed by undecaprenyl-phosphate 4-deoxy-4-formamido-L-arabinose transferase: DSC91_007051.
  Nicotinate <=> 6-Hydroxynicotinate. Nicotinate + H2O + 2 Ferricytochrome <=> 6-Hydroxynicotinate + 2 Ferrocytochrome + 2 H+ (R09473, EC 1.17.2.1). Catalysed by nicotinate dehydrogenase subunit A: DSC91_000568.
  Maleamate <=> Maleic acid. Maleic acid + Ammonia <=> Maleamate + H2O (R03540, EC 3.5.1.107). Catalysed by maleamate amidohydrolase: DSC91_003181.
  Maleic acid <=> Fumarate (R01087, EC 5.2.1.1). Catalysed by maleate isomerase: DSC91_000267, DSC91_001486, DSC91_002400.
  L-Threonine <=> 2-Oxobutanoate. L-Threonine <=> 2-Oxobutanoate + Ammonia (R00996, EC 4.3.1.19). Catalysed by threonine dehydratase: DSC91_005811, DSC91_007124; L-serine/L-threonine ammonia-lyase: DSC91_003292.
  S-Adenosyl-L-homocysteine <=> S-Ribosyl-L-homocysteine. S-Adenosyl-L-homocysteine + H2O <=> S-Ribosyl-L-homocysteine + Adenine (R00194, EC 3.2.2.9). Catalysed by adenosylhomocysteine nucleosidase: DSC91_004161.
  Ammonia <=> L-Glutamine. ATP + L-Glutamate + Ammonia <=> ADP + Orthophosphate + L-Glutamine (R00253, EC 6.3.1.2). Catalysed by glutamine synthetase: DSC91_001067, DSC91_002159, DSC91_007478.
  (2R)-3-Sulfolactate <=> 3-Sulfopyruvate. (2R)-3-Sulfolactate + NAD+ <=> 3-Sulfopyruvate + NADH + H+ (R07136, EC 1.1.1.37). Catalysed by malate dehydrogenase: DSC91_002884.
  L-Aspartate <=> Iminoaspartate. L-Aspartate + Oxygen <=> Iminoaspartate + Hydrogen peroxide (R00481, EC 1.4.3.16). Catalysed by L-aspartate oxidase: DSC91_004556.
  L-Aspartate <=> Iminoaspartate. L-Aspartate + NAD+ <=> Iminoaspartate + NADH + H+ (R07410, EC 1.4.1.21). Catalysed by aspartate dehydrogenase: DSC91_003069.
  L-Aspartate <=> Iminoaspartate. L-Aspartate + NADP+ <=> Iminoaspartate + NADPH + H+ (R07407, EC 1.4.1.21). Catalysed by aspartate dehydrogenase: DSC91_003069.
  Propanoyl-CoA <=> Propenoyl-CoA. Electron-transferring flavoprotein + Propanoyl-CoA <=> Reduced electron-transferring flavoprotein + Propenoyl-CoA (R04432, EC 1.3.8.1). Catalysed by butyryl-CoA dehydrogenase: DSC91_005623.
  3-Oxopropanoate <=> Acetyl-CoA. 3-Oxopropanoate + CoA + NAD+ <=> Acetyl-CoA + CO2 + NADH + H+ (R00705, EC 1.2.1.18, 1.2.1.27). Catalysed by malonate-semialdehyde dehydrogenase (acetylating) / methylmalonate-semialdehyde dehydrogenase: DSC91_001194, DSC91_001871, DSC91_005315.
  3-Oxopropanoate <=> Acetyl-CoA. 3-Oxopropanoate + CoA + NADP+ <=> Acetyl-CoA + CO2 + NADPH + H+ (R00706, EC 1.2.1.18). Catalysed by malonate-semialdehyde dehydrogenase (acetylating) / methylmalonate-semialdehyde dehydrogenase: DSC91_001194, DSC91_001871, DSC91_005315.
  O-Phospho-L-homoserine <=> L-Threonine. O-Phospho-L-homoserine + H2O <=> L-Threonine + Orthophosphate (R01466, EC 4.2.3.1). Catalysed by threonine synthase: DSC91_007059.
  Reduced FMN <=> FMN. Reduced FMN + NAD+ <=> FMN + NADH + H+ (R05705, EC 1.5.1.36). Catalysed by flavin reductase (NADH): DSC91_003402; flavin-dependent trigonelline monooxygenase, reductase component: DSC91_007526.
  2-Hydroxycyclohexane-1-carbonyl-CoA <=> 2-Oxocyclohexane-1-carbonyl-CoA. 2-Hydroxycyclohexane-1-carbonyl-CoA + NAD+ <=> 2-Oxocyclohexane-1-carbonyl-CoA + NADH + H+ (R05582, EC 1.1.1.-). Catalysed by 2-hydroxycyclohexanecarboxyl-CoA dehydrogenase: DSC91_002540.
  D-Altronate <=> 2-Dehydro-3-deoxy-D-gluconate. D-Altronate <=> 2-Dehydro-3-deoxy-D-gluconate + H2O (R01540, EC 4.2.1.7). Catalysed by altronate dehydratase large subunit: DSC91_002928.
  3-Aminopropanal <=> beta-Alanine. 3-Aminopropanal + NAD+ + H2O <=> beta-Alanine + NADH + H+ (R00904, EC 1.2.1.3). Catalysed by aldehyde dehydrogenase (NAD+): DSC91_000274, DSC91_001042, DSC91_002261, DSC91_003327.
  8-Amino-7-(carboxyamino)nonanoate <=> Dethiobiotin. 8-Amino-7-(carboxyamino)nonanoate + ATP <=> Dethiobiotin + ADP + Orthophosphate (R12934, EC 6.3.3.3). Catalysed by dethiobiotin synthetase: DSC91_005617.
  CDP-4-dehydro-6-deoxy-D-glucose <=> CDP-4-dehydro-3,6-dideoxy-D-glucose. CDP-4-dehydro-3,6-dideoxy-D-glucose + NAD+ + H2O <=> CDP-4-dehydro-6-deoxy-D-glucose + NADH + H+ (R03391, EC 1.17.1.1). Catalysed by CDP-4-dehydro-6-deoxyglucose reductase, E3: DSC91_004542.
  CDP-4-dehydro-6-deoxy-D-glucose <=> CDP-4-dehydro-3,6-dideoxy-D-glucose. CDP-4-dehydro-3,6-dideoxy-D-glucose + NADP+ + H2O <=> CDP-4-dehydro-6-deoxy-D-glucose + NADPH + H+ (R03392, EC 1.17.1.1). Catalysed by CDP-4-dehydro-6-deoxyglucose reductase, E3: DSC91_004542.
  1D-myo-Inositol 3-phosphate <=> myo-Inositol. 1D-myo-Inositol 3-phosphate + H2O <=> myo-Inositol + Orthophosphate (R01187, EC 3.1.3.25). Catalysed by myo-inositol-1(or 4)-monophosphatase: DSC91_003869.
  Glycerone <=> Glycerone phosphate. ATP + Glycerone <=> ADP + Glycerone phosphate (R01011, EC 2.7.1.29). Catalysed by triose/dihydroxyacetone kinase / FAD-AMP lyase (cyclizing): DSC91_002583.
  L-Glutamyl 5-phosphate <=> L-Glutamate 5-semialdehyde. L-Glutamate 5-semialdehyde + Orthophosphate + NADP+ <=> L-Glutamyl 5-phosphate + NADPH + H+ (R03313, EC 1.2.1.41). Catalysed by glutamate-5-semialdehyde dehydrogenase: DSC91_004793.
  (S)-Malate <=> Pyruvate + CO2. (S)-Malate + NADP+ <=> Pyruvate + CO2 + NADPH + H+ (R00216, EC 1.1.1.40). Catalysed by malate dehydrogenase (oxaloacetate-decarboxylating)(NADP+): DSC91_004815, DSC91_005093.
  1-Acyl-sn-glycerol 3-phosphate <=> Phosphatidate. Phosphatidate + CoA <=> 1-Acyl-sn-glycerol 3-phosphate + Acyl-CoA (R02241, EC 2.3.1.51). Catalysed by 1-acyl-sn-glycerol-3-phosphate acyltransferase: DSC91_005851, DSC91_006038.
  Prephenate <=> L-Arogenate. Oxaloacetate + L-Arogenate <=> L-Aspartate + Prephenate (R01731, EC 2.6.1.57). Catalysed by aromatic-amino-acid transaminase: DSC91_001289, DSC91_006462.
  L-Ornithine <=> D-Ornithine (R00672, EC 5.1.1.10). Catalysed by amino-acid racemase: DSC91_003960.
  L-Arogenate <=> L-Phenylalanine. L-Arogenate <=> L-Phenylalanine + H2O + CO2 (R00691, EC 4.2.1.51, 4.2.1.91). Catalysed by cyclohexadienyl dehydratase: DSC91_003331, DSC91_005288; chorismate mutase / prephenate dehydratase: DSC91_004403.
  Betaine aldehyde <=> Betaine. Betaine aldehyde + NAD+ + H2O <=> Betaine + NADH + 2 H+ (R02565, EC 1.2.1.8). Catalysed by betaine-aldehyde dehydrogenase: DSC91_001513.
  Betaine aldehyde <=> Betaine. Betaine aldehyde + NADP+ + H2O <=> Betaine + NADPH + 2 H+ (R02566, EC 1.2.1.8). Catalysed by betaine-aldehyde dehydrogenase: DSC91_001513.
  Nitrite <=> Ammonia. Ammonia + 3 NAD+ + 2 H2O <=> Nitrite + 3 NADH + 3 H+ (R00787, EC 1.7.1.15, 1.7.1.4). Catalysed by nitrite reductase (NADH) large subunit: DSC91_007461; nitrite reductase (NADH) small subunit: DSC91_001642; nitrite reductase [NAD(P)H] large subunit: DSC91_001641.
  Nitrite <=> Ammonia. Ammonia + 3 NADP+ + 2 H2O <=> Nitrite + 3 NADPH + 3 H+ (R00789, EC 1.7.1.4). Catalysed by nitrite reductase [NAD(P)H] large subunit: DSC91_001641.
  GDP-4-dehydro-6-deoxy-D-mannose <=> GDP-L-fucose. GDP-L-fucose + NADP+ <=> GDP-4-dehydro-6-deoxy-D-mannose + NADPH + H+ (R05692, EC 1.1.1.271). Catalysed by GDP-L-fucose synthase: DSC91_006003.
  UDP-N-acetyl-alpha-D-glucosamine <=> UDP-N-acetyl-D-mannosamine (R00420, EC 5.1.3.14). Catalysed by UDP-N-acetylglucosamine 2-epimerase (non-hydrolysing): DSC91_006051, DSC91_006579.
  Hexadecanoic acid <=> Palmitoyl-CoA. ATP + Hexadecanoic acid + CoA <=> AMP + Palmitoyl-CoA + Diphosphate (R01280, EC 6.2.1.3). Catalysed by long-chain-fatty-acid---CoA ligase: DSC91_000133, DSC91_004901, DSC91_006815.
  Ubiquinone + NADH + H+ => Ubiquinol + NAD+. Ubiquinone + NADH + H+ + 4 H+ <=> Ubiquinol + NAD+ + 4 H+ (R11945, EC 7.1.1.2). Catalysed by NADH-quinone oxidoreductase subunit B: DSC91_006411; NADH-quinone oxidoreductase subunit C: DSC91_006412; NADH-quinone oxidoreductase subunit D: DSC91_006413; NADH-quinone oxidoreductase subunit E: DSC91_006414; NADH-quinone oxidoreductase subunit F: DSC91_006415; NADH-quinone oxidoreductase subunit G: DSC91_006416; NADH-quinone oxidoreductase subunit H: DSC91_006417; NADH-quinone oxidoreductase subunit I: DSC91_006418; NADH-quinone oxidoreductase subunit J: DSC91_006419; NADH-quinone oxidoreductase subunit K: DSC91_006420; NADH-quinone oxidoreductase subunit L: DSC91_006421; NADH-quinone oxidoreductase subunit M: DSC91_006422; NADH-quinone oxidoreductase subunit N: DSC91_006423.
  D-Ribose 5-phosphate <=> 5-Phospho-alpha-D-ribose 1-diphosphate. ATP + D-Ribose 5-phosphate <=> AMP + 5-Phospho-alpha-D-ribose 1-diphosphate (R01049, EC 2.7.6.1). Catalysed by ribose-phosphate pyrophosphokinase: DSC91_005754.
  Salicylate <=> 2,5-Dihydroxybenzoate. Salicylate + NADH + Oxygen + H+ <=> 2,5-Dihydroxybenzoate + NAD+ + H2O (R07709, EC 1.14.13.172). Catalysed by naphthalene 1,2-dioxygenase ferredoxin component: DSC91_002388.
  Salicylate <=> 2,5-Dihydroxybenzoate. Salicylate + NADPH + Oxygen + H+ <=> 2,5-Dihydroxybenzoate + NADP+ + H2O (R07710, EC 1.14.13.172). Catalysed by naphthalene 1,2-dioxygenase ferredoxin component: DSC91_002388.
  2-Oxoadipate <=> Glutaryl-CoA. 2-Oxoadipate + CoA + NAD+ <=> Glutaryl-CoA + CO2 + NADH + H+ (R01933, EC 1.2.1.-). Catalysed by dihydrolipoyl dehydrogenase: DSC91_002535, DSC91_003947, DSC91_006781; 2-oxoglutarate dehydrogenase E2 component (dihydrolipoamide succinyltransferase): DSC91_006780.
  Malonyl-[acyl-carrier protein] + Hexadecanoyl-[acp] <=> 3-Oxostearoyl-[acp]. Hexadecanoyl-[acp] + Malonyl-[acyl-carrier protein] <=> 3-Oxostearoyl-[acp] + Acyl-carrier protein + CO2 (R07762, EC 2.3.1.179, 2.3.1.41). Catalysed by 3-oxoacyl-[acyl-carrier-protein] synthase I: DSC91_004442, DSC91_004446; 3-oxoacyl-[acyl-carrier-protein] synthase II: DSC91_004444.
  3-Oxostearoyl-[acp] <=> (3R)-3-Hydroxyoctadecanoyl-[acyl-carrier protein]. 3-Oxostearoyl-[acp] + NADPH + H+ <=> (3R)-3-Hydroxyoctadecanoyl-[acyl-carrier protein] + NADP+ (R07763, EC 1.1.1.100). Catalysed by 3-oxoacyl-[acyl-carrier protein] reductase: DSC91_001963, DSC91_003382, DSC91_003400, DSC91_004302, DSC91_004443, DSC91_006218, DSC91_006364, DSC91_006552, DSC91_006819, DSC91_007185, DSC91_007215.
  (3R)-3-Hydroxyoctadecanoyl-[acyl-carrier protein] <=> (2E)-Octadecenoyl-[acp]. (3R)-3-Hydroxyoctadecanoyl-[acyl-carrier protein] <=> (2E)-Octadecenoyl-[acp] + H2O (R07764, EC 2.3.1.-, 4.2.1.-). Catalysed by 3-hydroxyacyl-[acyl-carrier-protein] dehydratase: DSC91_003766.
  Retinol <=> Retinal. Retinol + NAD+ <=> Retinal + NADH + H+ (R02124, EC 1.1.1.1). Catalysed by alcohol dehydrogenase: DSC91_001510, DSC91_001888, DSC91_002011; S-(hydroxymethyl)glutathione dehydrogenase / alcohol dehydrogenase: DSC91_004664, DSC91_007655; alcohol dehydrogenase, propanol-preferring: DSC91_007546.
  CoA <=> Acyl-carrier protein. CoA + Apo-[acyl-carrier protein] <=> Adenosine 3',5'-bisphosphate + Acyl-carrier protein (R01625, EC 2.7.8.7, 2.7.8.-). Catalysed by holo-[acyl-carrier protein] synthase: DSC91_004287; 4'-phosphopantetheinyl transferase: DSC91_000330.
  Acetoacetyl-CoA <=> Acetoacetate. Succinyl-CoA + Acetoacetate <=> Succinate + Acetoacetyl-CoA (R00410, EC 2.8.3.5). Catalysed by 3-oxoacid CoA-transferase subunit A: DSC91_004131; 3-oxoacid CoA-transferase subunit B: DSC91_004130.
  Acetoacetyl-CoA <=> (S)-3-Hydroxybutanoyl-CoA. (S)-3-Hydroxybutanoyl-CoA + NADP+ <=> Acetoacetyl-CoA + NADPH + H+ (R01976, EC 1.1.1.157). Catalysed by 3-hydroxybutyryl-CoA dehydrogenase: DSC91_001035, DSC91_002914, DSC91_006437.
  (S)-3-Hydroxybutanoyl-CoA <=> (R)-3-Hydroxybutanoyl-CoA (R03276, EC 5.1.2.3). Catalysed by 3-hydroxyacyl-CoA dehydrogenase / enoyl-CoA hydratase / 3-hydroxybutyryl-CoA epimerase: DSC91_007227.
  (R)-3-Hydroxybutanoyl-CoA <=> Poly-beta-hydroxybutyrate. n (R)-3-Hydroxybutanoyl-CoA <=> Poly-beta-hydroxybutyrate + n CoA (R04254, EC 2.3.1.304). Catalysed by poly[(R)-3-hydroxyalkanoate] polymerase subunit PhaC: DSC91_003577, DSC91_007098.
  Poly-beta-hydroxybutyrate <=> (R)-3-((R)-3-Hydroxybutanoyloxy)butanoate. Poly-beta-hydroxybutyrate + H2O <=> Poly[(R)-3-hydroxybutanoate]x + (R)-3-((R)-3-Hydroxybutanoyloxy)butanoate (R05118, EC 3.1.1.75). Catalysed by poly(3-hydroxybutyrate) depolymerase: DSC91_002904.
  Crotonoyl-CoA <=> Butanoyl-CoA. Butanoyl-CoA + NAD+ <=> Crotonoyl-CoA + NADH + H+ (R01171, EC 1.3.1.44). Catalysed by enoyl-[acyl-carrier protein] reductase / trans-2-enoyl-CoA reductase (NAD+): DSC91_007486.
  3-Oxopropanoate <=> beta-Alanine. L-Alanine + 3-Oxopropanoate <=> Pyruvate + beta-Alanine (R00907, EC 2.6.1.18). Catalysed by beta-alanine--pyruvate transaminase: DSC91_000573.
  3-Oxopropanoate <=> beta-Alanine. beta-Alanine + 2-Oxoglutarate <=> 3-Oxopropanoate + L-Glutamate (R00908, EC 2.6.1.19). Catalysed by 4-aminobutyrate aminotransferase: DSC91_000822.
  Propanoyl-CoA <=> 2-Methylacetoacetyl-CoA. Propanoyl-CoA + Acetyl-CoA <=> CoA + 2-Methylacetoacetyl-CoA (R00927, EC 2.3.1.16). Catalysed by acetyl-CoA acyltransferase: DSC91_007404, DSC91_005829.
  Propanoyl-CoA <=> Enzyme N6-(S-propyldihydrolipoyl)lysine. Propanoyl-CoA + Enzyme N6-(dihydrolipoyl)lysine <=> CoA + Enzyme N6-(S-propyldihydrolipoyl)lysine (R10998, EC 2.3.1.168). Catalysed by 2-oxoisovalerate dehydrogenase E2 component (dihydrolipoyl transacylase): DSC91_003200.
  2-Chloro-3-oxoadipate <=> 2,5-Dichloro-4-oxohex-2-enedioate. 2,5-Dichloro-4-oxohex-2-enedioate + 2 NADH + 2 H+ <=> 2-Chloro-3-oxoadipate + Hydrochloric acid + 2 NAD+ (R06848, EC 1.3.1.32). Catalysed by maleylacetate reductase: DSC91_001043, DSC91_003621, DSC91_007510.
  2,5-Dichloro-4-oxohex-2-enedioate <=> 2,5-Dichloro-carboxymethylenebut-2-en-4-olide. 2,5-Dichloro-carboxymethylenebut-2-en-4-olide + H2O <=> 2,5-Dichloro-4-oxohex-2-enedioate (R06835, EC 3.1.1.45). Catalysed by carboxymethylenebutenolidase: DSC91_000496, DSC91_002401, DSC91_002816, DSC91_005550.
  Fumarate <=> L-Aspartate. L-Aspartate <=> Fumarate + Ammonia (R00490, EC 4.3.1.1). Catalysed by aspartate ammonia-lyase: DSC91_002425.
  L-Glutamate <=> L-Glutamine. L-Glutamine + H2O <=> L-Glutamate + Ammonia (R00256, EC 3.5.1.2, 3.5.1.38, 6.3.5.5). Catalysed by glutaminase: DSC91_001212; carbamoyl-phosphate synthase large subunit: DSC91_004251; glutamin-(asparagin-)ase: DSC91_000094.
  L-Glutamate <=> D-Glutamate (R00260, EC 5.1.1.3). Catalysed by glutamate racemase: DSC91_006480.
  2-Oxoglutarate <=> L-Glutamate. 2 L-Glutamate + NADP+ <=> L-Glutamine + 2-Oxoglutarate + NADPH + H+ (R00114, EC 1.4.1.13). Catalysed by glutamate synthase (NADPH) large chain: DSC91_005009; glutamate synthase (NADPH) small chain: DSC91_005008.
  L-Glutamate <=> (S)-1-Pyrroline-5-carboxylate. (S)-1-Pyrroline-5-carboxylate + NAD+ + 2 H2O <=> L-Glutamate + NADH + H+ (R00707, EC 1.2.1.88). Catalysed by RHH-type transcriptional regulator, proline utilization regulon repressor / proline dehydrogenase / delta 1-pyrroline-5-carboxylate dehydrogenase: DSC91_005283.
  2-Oxoglutarate <=> L-Glutamate. L-Glutamate + NAD+ + H2O <=> 2-Oxoglutarate + Ammonia + NADH + H+ (R00243, EC 1.4.1.2, 1.4.1.3). Catalysed by glutamate dehydrogenase (NAD(P)+): DSC91_004781; glutamate dehydrogenase: DSC91_000830.
  Glyoxylate <=> 2-Hydroxy-3-oxopropanoate. 2 Glyoxylate <=> 2-Hydroxy-3-oxopropanoate + CO2 (R00013, EC 4.1.1.47). Catalysed by tartronate-semialdehyde synthase: DSC91_007031.
  2-Hydroxy-3-oxopropanoate <=> 2-Dehydro-3-deoxy-D-glucarate. 2-Hydroxy-3-oxopropanoate + Pyruvate <=> 2-Dehydro-3-deoxy-D-glucarate (R03277, EC 4.1.2.20). Catalysed by 2-dehydro-3-deoxyglucarate aldolase: DSC91_001739, DSC91_005475.
  Glyoxylate <=> Glycolate. Glycolate + NADP+ <=> Glyoxylate + NADPH + H+ (R00465, EC 1.1.1.79). Catalysed by glyoxylate/hydroxypyruvate/2-ketogluconate reductase: DSC91_003498, DSC91_004321; glyoxylate/hydroxypyruvate reductase: DSC91_002263, DSC91_005613, DSC91_007367.
  L-erythro-4-Hydroxyglutamate <=> L-1-Pyrroline-3-hydroxy-5-carboxylate. L-1-Pyrroline-3-hydroxy-5-carboxylate + NAD+ + 2 H2O <=> L-erythro-4-Hydroxyglutamate + NADH + H+ (R04444, EC 1.2.1.88). Catalysed by RHH-type transcriptional regulator, proline utilization regulon repressor / proline dehydrogenase / delta 1-pyrroline-5-carboxylate dehydrogenase: DSC91_005283.
  L-erythro-4-Hydroxyglutamate <=> L-1-Pyrroline-3-hydroxy-5-carboxylate. L-1-Pyrroline-3-hydroxy-5-carboxylate + NADP+ + 2 H2O <=> L-erythro-4-Hydroxyglutamate + NADPH + H+ (R04445, EC 1.2.1.88). Catalysed by RHH-type transcriptional regulator, proline utilization regulon repressor / proline dehydrogenase / delta 1-pyrroline-5-carboxylate dehydrogenase: DSC91_005283.
  L-erythro-4-Hydroxyglutamate <=> L-4-Hydroxyglutamate semialdehyde. L-erythro-4-Hydroxyglutamate + NADH + H+ <=> L-4-Hydroxyglutamate semialdehyde + NAD+ + H2O (R05051, EC 1.2.1.88). Catalysed by RHH-type transcriptional regulator, proline utilization regulon repressor / proline dehydrogenase / delta 1-pyrroline-5-carboxylate dehydrogenase: DSC91_005283.
  (4R)-4-Hydroxy-2-oxoglutarate <=> L-erythro-4-Hydroxyglutamate. D-Aspartate + (4R)-4-Hydroxy-2-oxoglutarate <=> Oxaloacetate + L-erythro-4-Hydroxyglutamate (R05053, EC 2.6.1.21). Catalysed by D-alanine transaminase: DSC91_005665.
  Glyoxylate <=> Glycolate. Glycolate + Acceptor <=> Glyoxylate + Reduced acceptor (R00476, EC 1.1.99.14). Catalysed by glycolate dehydrogenase FAD-linked subunit: DSC91_005892; glycolate dehydrogenase FAD-binding subunit: DSC91_005891; glycolate dehydrogenase iron-sulfur subunit: DSC91_005890.
  L-Serine + Glyoxylate <=> Glycine + Hydroxypyruvate. L-Serine + Pyruvate <=> Hydroxypyruvate + L-Alanine (R00585, EC 2.6.1.51). Catalysed by alanine-glyoxylate transaminase / serine-glyoxylate transaminase / serine-pyruvate transaminase: DSC91_002971.
  Pyridoxine <=> Pyridoxine phosphate. Pyridoxine + Orthophosphate <=> Pyridoxine phosphate + H2O (R01911, EC 3.1.3.74). Catalysed by sugar-phosphatase / pyridoxal phosphatase: DSC91_005224.
  Hydroxypyruvate <=> 2-Hydroxy-3-oxopropanoate (R01394, EC 5.3.1.22). Catalysed by hydroxypyruvate isomerase: DSC91_007030.
  Glycine <=> L-2-Amino-3-oxobutanoic acid. Acetyl-CoA + Glycine <=> CoA + L-2-Amino-3-oxobutanoic acid (R00371, EC 2.3.1.29). Catalysed by glycine C-acetyltransferase: DSC91_003010.
  Glycine <=> L-Threonine. L-Threonine <=> Glycine + Acetaldehyde (R00751, EC 4.1.2.48). Catalysed by threonine aldolase: DSC91_000697, DSC91_002734.
  L-Threonine <=> L-2-Amino-3-oxobutanoic acid. L-Threonine + NAD+ <=> L-2-Amino-3-oxobutanoic acid + NADH + H+ (R01465, EC 1.1.1.103). Catalysed by threonine 3-dehydrogenase: DSC91_003009.
  alpha-Aminopropiononitrile <=> Alanine. alpha-Aminopropiononitrile + 2 H2O <=> Alanine + Ammonia (R03542, EC 3.5.5.1). Catalysed by nitrilase: DSC91_004089.
  gamma-Amino-gamma-cyanobutanoate <=> Glutamate. gamma-Amino-gamma-cyanobutanoate + 2 H2O <=> Glutamate + Ammonia (R01887, EC 3.5.5.1). Catalysed by nitrilase: DSC91_004089.
  L-Aspartate <=> D-Aspartate (R00491, EC 5.1.1.13). Catalysed by aspartate racemase: DSC91_000222, DSC91_006555.
  Acetate <=> Acetyl adenylate. ATP + Acetate <=> Diphosphate + Acetyl adenylate (R00316, EC 6.2.1.1). Catalysed by acetyl-CoA synthetase: DSC91_006506.
  Acetyl adenylate <=> Acetyl-CoA. Acetyl adenylate + CoA <=> AMP + Acetyl-CoA (R00236, EC 6.2.1.1). Catalysed by acetyl-CoA synthetase: DSC91_006506.
  Acetaldehyde <=> Acetate. Acetaldehyde + NAD+ + H2O <=> Acetate + NADH + H+ (R00710, EC 1.2.1.3). Catalysed by aldehyde dehydrogenase (NAD+): DSC91_000274, DSC91_001042, DSC91_002261, DSC91_003327.
  Acetaldehyde <=> Acetate. Acetaldehyde + NADP+ + H2O <=> Acetate + NADPH + H+ (R00711, EC 1.2.1.-). Catalysed by aldehyde dehydrogenase: DSC91_005433, DSC91_007709.
  Acetaldehyde <=> Phosphonoacetaldehyde. Phosphonoacetaldehyde + H2O <=> Acetaldehyde + Orthophosphate (R00747, EC 3.11.1.1). Catalysed by phosphonoacetaldehyde hydrolase: DSC91_003379.
  Phosphonoacetaldehyde <=> Phosphonoacetate. Phosphonoacetaldehyde + NAD+ + H2O <=> Phosphonoacetate + NADH + H+ (R04251, EC 1.2.1.-). Catalysed by phosphonoacetaldehyde dehydrogenase: DSC91_001812.
  Phosphonoacetate <=> Acetate. Phosphonoacetate + H2O <=> Acetate + Orthophosphate (R00318, EC 3.11.1.2). Catalysed by phosphonoacetate hydrolase: DSC91_001813.
  Methylphosphonate <=> alpha-D-Ribose 1-methylphosphonate 5-triphosphate. ATP + Methylphosphonate <=> alpha-D-Ribose 1-methylphosphonate 5-triphosphate + Adenine (R10185, EC 2.7.8.37). Catalysed by alpha-D-ribose 1-methylphosphonate 5-triphosphate synthase subunit PhnL: DSC91_000755; alpha-D-ribose 1-methylphosphonate 5-triphosphate synthase subunit PhnI: DSC91_000758; alpha-D-ribose 1-methylphosphonate 5-triphosphate synthase subunit PhnH: DSC91_000759; alpha-D-ribose 1-methylphosphonate 5-triphosphate synthase subunit PhnG: DSC91_000760.
  alpha-D-Ribose 1-methylphosphonate 5-triphosphate <=> alpha-D-Ribose 1-methylphosphonate 5-phosphate. alpha-D-Ribose 1-methylphosphonate 5-triphosphate + H2O <=> alpha-D-Ribose 1-methylphosphonate 5-phosphate + Diphosphate (R10186, EC 3.6.1.63). Catalysed by alpha-D-ribose 1-methylphosphonate 5-triphosphate diphosphatase: DSC91_000754.
  alpha-D-Ribose 1-methylphosphonate 5-phosphate <=> alpha-D-Ribose 1,2-cyclic phosphate 5-phosphate. alpha-D-Ribose 1-methylphosphonate 5-phosphate + S-Adenosyl-L-methionine + Reduced acceptor <=> alpha-D-Ribose 1,2-cyclic phosphate 5-phosphate + Methane + L-Methionine + 5'-Deoxyadenosine + Acceptor (R10204, EC 4.7.1.1). Catalysed by alpha-D-ribose 1-methylphosphonate 5-phosphate C-P lyase: DSC91_000757.
  D-Ribose 1,5-bisphosphate <=> 5-Phospho-alpha-D-ribose 1-diphosphate. D-Ribose 1,5-bisphosphate + ATP <=> 5-Phospho-alpha-D-ribose 1-diphosphate + ADP (R06836, EC 2.7.4.23). Catalysed by ribose 1,5-bisphosphokinase: DSC91_000763.
  Acetyl phosphate <=> Acetate. Acetyl phosphate + H2O <=> Acetate + Orthophosphate (R00317, EC 3.6.1.7). Catalysed by acylphosphatase: DSC91_003044.
  Pyruvate <=> Acetyl-CoA. Pyruvate + CoA + NAD+ <=> Acetyl-CoA + CO2 + NADH + H+ (R00209, EC 1.2.1.104). Catalysed by pyruvate dehydrogenase E1 component: DSC91_003949, DSC91_005373; dihydrolipoyl dehydrogenase: DSC91_002535, DSC91_003947, DSC91_006781; pyruvate dehydrogenase E2 component (dihydrolipoyllysine-residue acetyltransferase): DSC91_002534.
  Pyruvate <=> (R)-Lactate. (R)-Lactate + NAD+ <=> Pyruvate + NADH + H+ (R00704, EC 1.1.1.28). Catalysed by D-lactate dehydrogenase: DSC91_005961.
  Pyruvate <=> L-Cysteine. L-Cysteine + H2O <=> Hydrogen sulfide + Pyruvate + Ammonia (R00782, EC 4.4.1.13). Catalysed by cysteine-S-conjugate beta-lyase: DSC91_007107.
  L-Cystine <=> Thiocysteine. L-Cystine + H2O <=> Pyruvate + Ammonia + Thiocysteine (R02408, EC 4.4.1.13). Catalysed by cysteine-S-conjugate beta-lyase: DSC91_007107.
  Pyruvate <=> D-Alanine. D-Alanine + 2-Oxoglutarate <=> Pyruvate + D-Glutamate (R01148, EC 2.6.1.21). Catalysed by D-alanine transaminase: DSC91_005665.
  D-Alanine <=> D-Alanyl-D-alanine. ATP + 2 D-Alanine <=> ADP + Orthophosphate + D-Alanyl-D-alanine (R01150, EC 6.3.2.4). Catalysed by D-alanine-D-alanine ligase: DSC91_004887.
  Pyruvate <=> D-Alanine. D-Amino acid + Pyruvate <=> 2-Oxo acid + D-Alanine (R01344, EC 2.6.1.21). Catalysed by D-alanine transaminase: DSC91_005665.
  Pyruvate <=> Mercaptopyruvate. Mercaptopyruvate + Thioredoxin <=> Hydrogen sulfide + Pyruvate + Thioredoxin disulfide (R03105, EC 2.8.1.2). Catalysed by thiosulfate/3-mercaptopyruvate sulfurtransferase: DSC91_002815.
  L-Cysteine <=> D-Cysteine (R00903, EC 5.1.1.10). Catalysed by amino-acid racemase: DSC91_003960.
  Pyruvate <=> Acetate. Pyruvate + Ubiquinone + H2O <=> Acetate + Ubiquinol + CO2 (R03145, EC 1.2.5.1). Catalysed by pyruvate dehydrogenase (quinone): DSC91_003604.
  L-Cysteine + [Enzyme]-cysteine <=> [Enzyme]-S-sulfanylcysteine. [Enzyme]-cysteine + L-Cysteine <=> [Enzyme]-S-sulfanylcysteine + L-Alanine (R07460, EC 2.8.1.7). Catalysed by cysteine desulfurase: DSC91_003935.
  Phosphoenolpyruvate <=> Pyruvate. Nucleoside triphosphate + Pyruvate <=> NDP + Phosphoenolpyruvate (R02320, EC 2.7.1.40). Catalysed by pyruvate kinase: DSC91_004691.
  Oxaloacetate <=> L-Aspartate. L-Aspartate + H2O + Oxygen <=> Oxaloacetate + Ammonia + Hydrogen peroxide (R00357, EC 1.4.3.16). Catalysed by L-aspartate oxidase: DSC91_004556.
  Glyoxylate <=> Glycolate. Glycolate + NAD+ <=> Glyoxylate + NADH + H+ (R00717, EC 1.1.1.29). Catalysed by glycerate dehydrogenase: DSC91_000157.
  2-Oxoglutarate <=> Succinyl-CoA. 2-Oxoglutarate + CoA + NAD+ <=> Succinyl-CoA + CO2 + NADH + H+ (R08549, EC 1.2.1.105). Catalysed by 2-oxoglutarate dehydrogenase E1 component: DSC91_006779; dihydrolipoyl dehydrogenase: DSC91_002535, DSC91_003947, DSC91_006781; 2-oxoglutarate dehydrogenase E2 component (dihydrolipoamide succinyltransferase): DSC91_006780.
  D-Glutamate <=> D-Glutamine. D-Glutamine + H2O <=> D-Glutamate + Ammonia (R01579, EC 3.5.1.2, 3.5.1.38). Catalysed by glutaminase: DSC91_001212; glutamin-(asparagin-)ase: DSC91_000094.
  D-Glutamate <=> 5-Oxo-D-proline. D-Glutamate <=> 5-Oxo-D-proline + H2O (R01583, EC 4.2.1.48). Catalysed by D-glutamate cyclase: DSC91_003834, DSC91_007304.
  L-Glutamine <=> D-Glutamine (R00579, EC 5.1.1.10). Catalysed by amino-acid racemase: DSC91_003960.
